Microbial metabolism in diverse environments - Amycolatopsis rhizosphaerihabitans
KEGG pathway arhi01120
Organism: Amycolatopsis rhizosphaerihabitans (Prokaryotes > Bacteria > Actinomycetota > Amycolatopsis)
Projected from a reference pathway through KEGG orthologs, so not all of it need apply to this organism.
Only part of this genome's gene assignments is listed here.
Class: Pathway map

## Pentose phosphate pathway, oxidative phase, glucose-6P => ribulose-5P (module M00006, complete in this genome)
(1) beta-D-Glucose 6-phosphate <=> D-Glucono-1,5-lactone 6-phosphate. beta-D-Glucose 6-phosphate + NADP+ <=> D-Glucono-1,5-lactone 6-phosphate + NADPH + H+ (R02736, EC 1.1.1.363, 1.1.1.49). Catalysed by glucose-6-phosphate 1-dehydrogenase: zwf (AB5I40_12895). Alternatively: beta-D-Glucose 6-phosphate + NAD+ <=> D-Glucono-1,5-lactone 6-phosphate + NADH + H+ (R10907, EC 1.1.1.363). Catalysed by glucose-6-phosphate 1-dehydrogenase: zwf.
(2) D-Glucono-1,5-lactone 6-phosphate <=> 6-Phospho-D-gluconate. D-Glucono-1,5-lactone 6-phosphate + H2O <=> 6-Phospho-D-gluconate (R02035, EC 3.1.1.31). Catalysed by 6-phosphogluconolactonase: pgl (AB5I40_12905).
(3) 6-Phospho-D-gluconate <=> D-Ribulose 5-phosphate. 6-Phospho-D-gluconate + NADP+ <=> D-Ribulose 5-phosphate + CO2 + NADPH + H+ (R01528, EC 1.1.1.44). Catalysed by 6-phosphogluconate dehydrogenase: gndA (AB5I40_24405), gnd (AB5I40_26730). Alternatively: 6-Phospho-D-gluconate + NAD+ <=> D-Ribulose 5-phosphate + CO2 + NADH + H+ (R10221, EC 1.1.1.343). Catalysed by 6-phosphogluconate dehydrogenase: gndA, gnd.

## Entner-Doudoroff pathway, glucose-6P => glyceraldehyde-3P + pyruvate (module M00008, complete in this genome)
(1) beta-D-Glucose 6-phosphate <=> D-Glucono-1,5-lactone 6-phosphate. Reaction R02736 (zwf), as in step 1 of module M00006.
(2) D-Glucono-1,5-lactone 6-phosphate <=> 6-Phospho-D-gluconate. Reaction R02035 (pgl), as in step 2 of module M00006.
(3) 6-Phospho-D-gluconate <=> 2-Dehydro-3-deoxy-6-phospho-D-gluconate. 6-Phospho-D-gluconate <=> 2-Dehydro-3-deoxy-6-phospho-D-gluconate + H2O (R02036, EC 4.2.1.12). Catalysed by phosphogluconate dehydratase: edd (AB5I40_15035).
(4) 2-Dehydro-3-deoxy-6-phospho-D-gluconate <=> D-Glyceraldehyde 3-phosphate + Pyruvate (R05605, EC 4.1.2.14). Catalysed by 2-dehydro-3-deoxyphosphogluconate aldolase / (4S)-4-hydroxy-2-oxoglutarate aldolase: eda (AB5I40_15040).

## Pentose phosphate pathway (Pentose phosphate cycle) (module M00004, partly present)
(1) beta-D-Glucose 6-phosphate <=> D-Glucono-1,5-lactone 6-phosphate. Reaction R02736 (zwf), as in step 1 of module M00006. Alternatively: Reaction R10907 (zwf), as in step 1 of module M00006.
(2) D-Glucono-1,5-lactone 6-phosphate <=> 6-Phospho-D-gluconate. Reaction R02035 (pgl), as in step 2 of module M00006.
(3) 6-Phospho-D-gluconate <=> D-Ribulose 5-phosphate. Reaction R01528 (gndA, gnd), as in step 3 of module M00006. Alternatively: Reaction R10221 (gndA, gnd), as in step 3 of module M00006.
(4) D-Ribulose 5-phosphate <=> D-Xylulose 5-phosphate. Reaction R01529.
(5) From the product of step 3: D-Ribulose 5-phosphate <=> D-Ribose 5-phosphate. Reaction R01056.
(6) D-Ribose 5-phosphate + D-Xylulose 5-phosphate <=> Sedoheptulose 7-phosphate + D-Glyceraldehyde 3-phosphate. Sedoheptulose 7-phosphate + D-Glyceraldehyde 3-phosphate <=> D-Ribose 5-phosphate + D-Xylulose 5-phosphate (R01641, EC 2.2.1.1). Catalysed by transketolase: tkt (AB5I40_12880).
(7) Sedoheptulose 7-phosphate + D-Glyceraldehyde 3-phosphate <=> D-Erythrose 4-phosphate + D-Fructose 6-phosphate (R08575, EC 2.2.1.2). Catalysed by transaldolase: tal (AB5I40_12885).
(8) D-Erythrose 4-phosphate + D-Xylulose 5-phosphate <=> D-Fructose 6-phosphate + D-Glyceraldehyde 3-phosphate. D-Fructose 6-phosphate + D-Glyceraldehyde 3-phosphate <=> D-Erythrose 4-phosphate + D-Xylulose 5-phosphate (R01067, EC 2.2.1.1). Catalysed by transketolase: tkt.
(9) D-Fructose 6-phosphate <=> alpha-D-Glucose 6-phosphate. Reaction R13199.
(10) alpha-D-Glucose 6-phosphate <=> beta-D-Glucose 6-phosphate. Reaction R02739.

## Reductive pentose phosphate cycle (Calvin cycle) (module M00165, partly present)
(1) CO2 + D-Ribulose 1,5-bisphosphate <=> 3-Phospho-D-glycerate. Reaction R00024.
(2) 3-Phospho-D-glycerate <=> 3-Phospho-D-glyceroyl phosphate. ATP + 3-Phospho-D-glycerate <=> ADP + 3-Phospho-D-glyceroyl phosphate (R01512, EC 2.7.2.3). Catalysed by phosphoglycerate kinase: pgk (AB5I40_12940).
(3) 3-Phospho-D-glyceroyl phosphate <=> D-Glyceraldehyde 3-phosphate. D-Glyceraldehyde 3-phosphate + Orthophosphate + NAD+ <=> 3-Phospho-D-glyceroyl phosphate + NADH + H+ (R01061, EC 1.2.1.12). Catalysed by glyceraldehyde 3-phosphate dehydrogenase (phosphorylating): gap (AB5I40_12945).
(4) D-Glyceraldehyde 3-phosphate <=> Glycerone phosphate (R01015, EC 5.3.1.1). Catalysed by triosephosphate isomerase (TIM): tpiA (AB5I40_12935).
(5) D-Glyceraldehyde 3-phosphate + Glycerone phosphate <=> D-Fructose 1,6-bisphosphate. Reaction R01068.
(6) D-Fructose 1,6-bisphosphate <=> D-Fructose 6-phosphate. D-Fructose 1,6-bisphosphate + H2O <=> D-Fructose 6-phosphate + Orthophosphate (R00762, EC 3.1.3.11). Catalysed by fructose-1,6-bisphosphatase II: glpX (AB5I40_33825).
(7) D-Fructose 6-phosphate + D-Glyceraldehyde 3-phosphate <=> D-Erythrose 4-phosphate + D-Xylulose 5-phosphate. Reaction R01067 (tkt), as in step 8 of module M00004.
(8) D-Erythrose 4-phosphate + Glycerone phosphate <=> Sedoheptulose 1,7-bisphosphate. Reaction R01829.
(9) From the product of step 7: D-Erythrose 4-phosphate + D-Fructose 6-phosphate <=> Sedoheptulose 7-phosphate + D-Glyceraldehyde 3-phosphate. Reaction R08575 (tal), as in step 7 of module M00004.
(10) From the product of step 8: Sedoheptulose 1,7-bisphosphate <=> Sedoheptulose 7-phosphate. Reaction R01845.
(11) Sedoheptulose 7-phosphate + D-Glyceraldehyde 3-phosphate <=> D-Ribose 5-phosphate + D-Xylulose 5-phosphate. Reaction R01641 (tkt), as in step 6 of module M00004.
(12) D-Ribose 5-phosphate <=> D-Ribulose 5-phosphate. Reaction R01056.
(13) From the product of step 11: D-Xylulose 5-phosphate <=> D-Ribulose 5-phosphate. Reaction R01529.
(14) D-Ribulose 5-phosphate <=> D-Ribulose 1,5-bisphosphate. Reaction R01523.

## Further reactions
- Succinate <=> Fumarate. Quinone + Succinate <=> Hydroquinone + Fumarate (R02164, EC 1.3.5.1). Catalysed by succinate dehydrogenase flavoprotein subunit: AB5I40_02990, AB5I40_15005, sdhA (AB5I40_22350); succinate dehydrogenase iron-sulfur subunit: AB5I40_02985.
- Acetoacetyl-CoA <=> Acetyl-CoA. 2 Acetyl-CoA <=> CoA + Acetoacetyl-CoA (R00238, EC 2.3.1.9). Catalysed by acetyl-CoA C-acetyltransferase: AB5I40_33535.
- Pyruvate <=> Oxaloacetate. ATP + Pyruvate + HCO3- <=> ADP + Orthophosphate + Oxaloacetate (R00344, EC 6.4.1.1). Catalysed by pyruvate carboxylase: AB5I40_17635.
- Succinate <=> Succinyl-CoA. ATP + Succinate + CoA <=> ADP + Orthophosphate + Succinyl-CoA (R00405, EC 6.2.1.5). Catalysed by succinyl-CoA synthetase alpha subunit: sucD (AB5I40_03065), sucD (AB5I40_22540); succinyl-CoA synthetase beta subunit: sucC (AB5I40_22545).
- 2-Oxoglutarate <=> L-Glutamate. L-Glutamate + NADP+ + H2O <=> 2-Oxoglutarate + Ammonia + NADPH + H+ (R00248, EC 1.4.1.13). Catalysed by glutamate synthase (NADPH) large chain: gltB (AB5I40_15235), gltB (AB5I40_39360); glutamate synthase (NADPH) small chain: AB5I40_15230.
- 5-Aminopentanoate <=> 5-Oxopentanoate. 5-Aminopentanoate + 2-Oxoglutarate <=> 5-Oxopentanoate + L-Glutamate (R02274, EC 2.6.1.48). Catalysed by 4-aminobutyrate aminotransferase / (S)-3-amino-2-methylpropionate transaminase / 5-aminovalerate transaminase: gabT (AB5I40_20725).
- (S)-2-Hydroxyglutarate <=> 2-Oxoglutarate. (S)-2-Hydroxyglutarate + Quinone <=> 2-Oxoglutarate + Hydroquinone (R12217, EC 1.1.5.13). Catalysed by (S)-2-hydroxyglutarate dehydrogenase: lhgO (AB5I40_25730).
- Glycine <=> L-Serine. 5,10-Methylenetetrahydrofolate + Glycine + H2O <=> Tetrahydrofolate + L-Serine (R00945, EC 2.1.2.1). Catalysed by glycine hydroxymethyltransferase: glyA (AB5I40_17415), glyA (AB5I40_29835).
- Phenylacetic acid <=> Phenylacetyl-CoA. ATP + Phenylacetic acid + CoA <=> AMP + Diphosphate + Phenylacetyl-CoA (R02539, EC 6.2.1.30). Catalysed by phenylacetate-CoA ligase: paaK (AB5I40_18520).
- Phenylacetyl-CoA <=> 2-(1,2-Epoxy-1,2-dihydrophenyl)acetyl-CoA. Phenylacetyl-CoA + Oxygen + NADPH + H+ <=> 2-(1,2-Epoxy-1,2-dihydrophenyl)acetyl-CoA + H2O + NADP+ (R09838, EC 1.14.13.149). Catalysed by ring-1,2-phenylacetyl-CoA epoxidase subunit PaaA: paaA (AB5I40_18505); ring-1,2-phenylacetyl-CoA epoxidase subunit PaaB: paaB (AB5I40_18500); ring-1,2-phenylacetyl-CoA epoxidase subunit PaaC: paaC (AB5I40_18495); ring-1,2-phenylacetyl-CoA epoxidase subunit PaaD: paaD (AB5I40_18490); ring-1,2-phenylacetyl-CoA epoxidase subunit PaaE: paaE (AB5I40_18485).
- Benzoate <=> (1R,6S)-1,6-Dihydroxycyclohexa-2,4-diene-1-carboxylate. Benzoate + NADH + H+ + Oxygen <=> (1R,6S)-1,6-Dihydroxycyclohexa-2,4-diene-1-carboxylate + NAD+ (R05621, EC 1.14.12.10). Catalysed by benzoate/toluate 1,2-dioxygenase subunit alpha: benA (AB5I40_43455); benzoate/toluate 1,2-dioxygenase subunit beta: benB (AB5I40_43460).
- Toluate <=> cis-1,2-Dihydroxy-4-methylcyclohexa-3,5-diene-1-carboxylate. Toluate + Oxygen + NADH + H+ <=> cis-1,2-Dihydroxy-4-methylcyclohexa-3,5-diene-1-carboxylate + NAD+ (R05290, EC 1.14.12.-). Catalysed by benzoate/toluate 1,2-dioxygenase subunit alpha: benA; benzoate/toluate 1,2-dioxygenase subunit beta: benB.
- o-Toluate <=> 1,2-Dihydroxy-6-methylcyclohexa-3,5-dienecarboxylate. o-Toluate + Oxygen + NADH + H+ <=> 1,2-Dihydroxy-6-methylcyclohexa-3,5-dienecarboxylate + NAD+ (R05428, EC 1.14.12.-). Catalysed by benzoate/toluate 1,2-dioxygenase subunit alpha: benA; benzoate/toluate 1,2-dioxygenase subunit beta: benB.
- m-Methylbenzoate <=> 1,6-Dihydroxy-5-methylcyclohexa-2,4-dienecarboxylate. m-Methylbenzoate + NADH + Oxygen + H+ <=> 1,6-Dihydroxy-5-methylcyclohexa-2,4-dienecarboxylate + NAD+ (R05665, EC 1.14.12.-). Catalysed by benzoate/toluate 1,2-dioxygenase subunit alpha: benA; benzoate/toluate 1,2-dioxygenase subunit beta: benB.
- (2S)-Lactyl-2-diphospho-5'-guanosine + 7,8-Didemethyl-8-hydroxy-5-deazariboflavin <=> Coenzyme F420-0. 7,8-Didemethyl-8-hydroxy-5-deazariboflavin + (2S)-Lactyl-2-diphospho-5'-guanosine <=> Coenzyme F420-0 + GMP (R09398, EC 2.7.8.28). Catalysed by LPPG:FO 2-phospho-L-lactate transferase: cofD (AB5I40_21495).
- D-Galactonate <=> 2-Dehydro-3-deoxy-D-galactonate. D-Galactonate <=> 2-Dehydro-3-deoxy-D-galactonate + H2O (R03033, EC 4.2.1.6). Catalysed by galactonate dehydratase: dgoD (AB5I40_28290).
- L-Aspartate 4-semialdehyde <=> L-2,4-Diaminobutanoate. L-Glutamate + L-Aspartate 4-semialdehyde <=> 2-Oxoglutarate + L-2,4-Diaminobutanoate (R06977, EC 2.6.1.76). Catalysed by diaminobutyrate-2-oxoglutarate transaminase: ectB (AB5I40_30635).
- L-Ribulose 5-phosphate <=> D-Xylulose 5-phosphate (R05850, EC 5.1.3.4). Catalysed by L-ribulose-5-phosphate 4-epimerase: AB5I40_12480.
- D-Fructose 6-phosphate <=> D-Fructose 1,6-bisphosphate. ATP + D-Fructose 6-phosphate <=> ADP + D-Fructose 1,6-bisphosphate (R00756, EC 2.7.1.11). Catalysed by ATP-dependent phosphofructokinase / diphosphate-dependent phosphofructokinase: AB5I40_14525.
- Sulfate <=> Adenylyl sulfate. ATP + Sulfate <=> Diphosphate + Adenylyl sulfate (R00529, EC 2.7.7.4). Catalysed by sulfate adenylyltransferase subunit 2: cysD (AB5I40_01960), cysD (AB5I40_08490), cysD (AB5I40_41450).
- Catechol <=> cis,cis-Muconate. Catechol + Oxygen <=> cis,cis-Muconate (R00817, EC 1.13.11.1). Catalysed by catechol 1,2-dioxygenase: catA (AB5I40_43440).
- Acetaldehyde <=> Acetate. Acetaldehyde + NADP+ + H2O <=> Acetate + NADPH + H+ (R00711, EC 1.2.1.-). Catalysed by aldehyde dehydrogenase: adh (AB5I40_32445).
- Glycolate <=> Glyoxylate. Glycolate + Oxygen <=> Glyoxylate + Hydrogen peroxide (R00475, EC 1.1.3.15). Catalysed by glycolate dehydrogenase FAD-linked subunit: AB5I40_27975.
- Glycolate <=> Glyoxylate. Glycolate + Acceptor <=> Glyoxylate + Reduced acceptor (R00476, EC 1.1.99.14). Catalysed by glycolate dehydrogenase FAD-linked subunit: AB5I40_27975.
- Pyruvate <=> Phosphoenolpyruvate. ATP + Pyruvate <=> ADP + Phosphoenolpyruvate (R00200, EC 2.7.1.40). Catalysed by pyruvate kinase: pyk (AB5I40_14480).
- Enolpyruvoyl-2-diphospho-5'-guanosine + 7,8-Didemethyl-8-hydroxy-5-deazariboflavin <=> Dehydro coenzyme F420-0. Enolpyruvoyl-2-diphospho-5'-guanosine + 7,8-Didemethyl-8-hydroxy-5-deazariboflavin <=> GMP + Dehydro coenzyme F420-0 (R12648, EC 2.7.8.28). Catalysed by LPPG:FO 2-phospho-L-lactate transferase: cofD.
- Pyruvate <=> Acetyl-CoA. Pyruvate + CoA + NAD+ <=> Acetyl-CoA + CO2 + NADH + H+ (R00209, EC 1.2.1.104). Catalysed by pyruvate dehydrogenase E1 component: aceE (AB5I40_16120); dihydrolipoyl dehydrogenase: lpdA (AB5I40_15885), lpdA (AB5I40_39730); pyruvate dehydrogenase E2 component (dihydrolipoyllysine-residue acetyltransferase): sucB (AB5I40_15890).
- 4-Methylcatechol <=> 3-Methyl-cis,cis-hexadienedioate. 4-Methylcatechol + Oxygen <=> 3-Methyl-cis,cis-hexadienedioate (R05299, EC 1.13.11.1). Catalysed by catechol 1,2-dioxygenase: catA.
- L-Glutamate <=> L-Glutamine. 2 L-Glutamate + NADP+ <=> L-Glutamine + 2-Oxoglutarate + NADPH + H+ (R00114, EC 1.4.1.13). Catalysed by glutamate synthase (NADPH) large chain: gltB; glutamate synthase (NADPH) small chain: AB5I40_15230.
- 2-Oxoglutarate <=> Succinyl-CoA. 2-Oxoglutarate + CoA + NAD+ <=> Succinyl-CoA + CO2 + NADH + H+ (R08549, EC 1.2.1.105). Catalysed by dihydrolipoyl dehydrogenase: lpdA.
- 4-Aminobutanoate <=> Succinate semialdehyde. 4-Aminobutanoate + 2-Oxoglutarate <=> Succinate semialdehyde + L-Glutamate (R01648, EC 2.6.1.19). Catalysed by 4-aminobutyrate aminotransferase / (S)-3-amino-2-methylpropionate transaminase / 5-aminovalerate transaminase: gabT.
- 5-Aminolevulinate <=> Porphobilinogen. 2 5-Aminolevulinate <=> Porphobilinogen + 2 H2O (R00036, EC 4.2.1.24). Catalysed by porphobilinogen synthase: hemB (AB5I40_23995).
- Porphobilinogen <=> Hydroxymethylbilane. 4 Porphobilinogen + H2O <=> Hydroxymethylbilane + 4 Ammonia (R00084, EC 2.5.1.61). Catalysed by hydroxymethylbilane synthase: hemC (AB5I40_24005).
- Uroporphyrinogen III <=> Precorrin 2. 2 S-Adenosyl-L-methionine + Uroporphyrinogen III <=> 2 S-Adenosyl-L-homocysteine + Precorrin 2 (R03194, EC 2.1.1.107). Catalysed by uroporphyrin-III C-methyltransferase / precorrin-2 dehydrogenase / sirohydrochlorin ferrochelatase: cobA (AB5I40_02630).
- Precorrin 2 <=> Sirohydrochlorin. Precorrin 2 + NAD+ <=> Sirohydrochlorin + NADH + H+ (R03947, EC 1.3.1.76). Catalysed by uroporphyrin-III C-methyltransferase / precorrin-2 dehydrogenase / sirohydrochlorin ferrochelatase: cobA.
- Isocitrate <=> Glyoxylate. Isocitrate <=> Succinate + Glyoxylate (R00479, EC 4.1.3.1). Catalysed by isocitrate/methylisocitrate lyase: aceA (AB5I40_18175).
- D-Fructose 6-phosphate <=> D-Fructose 1,6-bisphosphate. Diphosphate + D-Fructose 6-phosphate <=> Orthophosphate + D-Fructose 1,6-bisphosphate (R00764, EC 2.7.1.90). Catalysed by ATP-dependent phosphofructokinase / diphosphate-dependent phosphofructokinase: AB5I40_14525.
- L-Serine <=> 5,10-Methylenetetrahydromethanopterin. L-Serine + 5,6,7,8-Tetrahydromethanopterin <=> 5,10-Methylenetetrahydromethanopterin + Glycine + H2O (R09099, EC 2.1.2.1). Catalysed by glycine hydroxymethyltransferase: glyA.
- Toluate <=> cis-1,2-Dihydroxy-4-methylcyclohexa-3,5-diene-1-carboxylate. Toluate + Oxygen + NADPH + H+ <=> cis-1,2-Dihydroxy-4-methylcyclohexa-3,5-diene-1-carboxylate + NADP+ (R05291, EC 1.14.12.-). Catalysed by benzoate/toluate 1,2-dioxygenase subunit alpha: benA; benzoate/toluate 1,2-dioxygenase subunit beta: benB.
- Homogentisate <=> 4-Maleylacetoacetate. Homogentisate + Oxygen <=> 4-Maleylacetoacetate (R02519, EC 1.13.11.5). Catalysed by homogentisate 1,2-dioxygenase: AB5I40_42555.
- 3,4-Dihydroxybenzoate <=> 3-Carboxy-cis,cis-muconate. 3,4-Dihydroxybenzoate + Oxygen <=> 3-Carboxy-cis,cis-muconate (R01631, EC 1.13.11.3). Catalysed by protocatechuate 3,4-dioxygenase, beta subunit: pcaH (AB5I40_17260).
- Benzoate <=> (1R,6S)-1,6-Dihydroxycyclohexa-2,4-diene-1-carboxylate. Benzoate + NADPH + H+ + Oxygen <=> (1R,6S)-1,6-Dihydroxycyclohexa-2,4-diene-1-carboxylate + NADP+ (R05622, EC 1.14.12.10). Catalysed by benzoate/toluate 1,2-dioxygenase subunit alpha: benA; benzoate/toluate 1,2-dioxygenase subunit beta: benB.
- Xanthine <=> Urate. Xanthine + NAD+ + H2O <=> Urate + NADH + H+ (R02103, EC 1.17.1.4). Catalysed by xanthine dehydrogenase YagR molybdenum-binding subunit: AB5I40_20530; xanthine dehydrogenase YagS FAD-binding subunit: AB5I40_20535.
- Allantoate <=> (S)-Ureidoglycolate + Urea. Allantoate + H2O <=> (S)-Ureidoglycolate + Urea (R02422, EC 3.5.3.4). Catalysed by allantoicase: alc (AB5I40_16950).
- (S)-Allantoin <=> (R)(-)-Allantoin (R03925, EC 5.1.99.3). Catalysed by allantoin racemase: AB5I40_00075.
- Acrylic acid <=> Propenoyl-CoA. Acetyl-CoA + Acrylic acid <=> Acetate + Propenoyl-CoA (R05509, EC 2.8.3.12). Catalysed by glutaconate CoA-transferase, subunit B: AB5I40_17270.
- Thiosulfate <=> Sulfite. Thiosulfate + Cyanide ion <=> Sulfite + Thiocyanate (R01931, EC 2.8.1.1). Catalysed by thiosulfate/3-mercaptopyruvate sulfurtransferase: AB5I40_28625.
- O-Phospho-L-serine <=> L-Serine. O-Phospho-L-serine + H2O <=> L-Serine + Orthophosphate (R00582, EC 3.1.3.3). Catalysed by phosphoserine phosphatase: serB (AB5I40_36405).
- beta-D-Glucose <=> beta-D-Glucose 6-phosphate. Polyphosphate + beta-D-Glucose <=> Polyphosphate + beta-D-Glucose 6-phosphate (R02187, EC 2.7.1.63). Catalysed by polyphosphate glucokinase: ppgK (AB5I40_13800).
- alpha-D-Glucose <=> alpha-D-Glucose 6-phosphate. Polyphosphate + alpha-D-Glucose <=> Polyphosphate + alpha-D-Glucose 6-phosphate (R02189, EC 2.7.1.63). Catalysed by polyphosphate glucokinase: ppgK.
- Butanoyl-CoA <=> Crotonoyl-CoA. Butanoyl-CoA + NADP+ <=> Crotonoyl-CoA + NADPH + H+ (R09738, EC 1.3.1.86). Catalysed by crotonyl-CoA reductase: ccrA (AB5I40_18465).
- myo-Inositol <=> 2,4,6/3,5-Pentahydroxycyclohexanone. myo-Inositol + NAD+ <=> 2,4,6/3,5-Pentahydroxycyclohexanone + NADH + H+ (R01183, EC 1.1.1.18). Catalysed by myo-inositol 2-dehydrogenase / D-chiro-inositol 1-dehydrogenase: AB5I40_17140.
- 2-Deoxy-5-keto-D-gluconic acid <=> 2-Deoxy-5-keto-D-gluconic acid 6-phosphate. 2-Deoxy-5-keto-D-gluconic acid + ATP <=> 2-Deoxy-5-keto-D-gluconic acid 6-phosphate + ADP (R05661, EC 2.7.1.92). Catalysed by 5-dehydro-2-deoxygluconokinase: iolC (AB5I40_10125).
- Pyridoxamine <=> Pyridoxal. Pyridoxamine + H2O + Oxygen <=> Pyridoxal + Ammonia + Hydrogen peroxide (R01710, EC 1.4.3.5). Catalysed by pyridoxamine 5'-phosphate oxidase: pdxH (AB5I40_31350).
- Pyridoxine <=> Pyridoxal. Pyridoxine + Oxygen <=> Pyridoxal + Hydrogen peroxide (R01711, EC 1.4.3.5). Catalysed by pyridoxamine 5'-phosphate oxidase: pdxH.
- O-Phospho-L-homoserine <=> L-Threonine. O-Phospho-L-homoserine + H2O <=> L-Threonine + Orthophosphate (R01466, EC 4.2.3.1). Catalysed by threonine synthase: thrC (AB5I40_35970), thrC (AB5I40_41330).
- N-Succinyl-LL-2,6-diaminoheptanedioate <=> LL-2,6-Diaminoheptanedioate. N-Succinyl-LL-2,6-diaminoheptanedioate + H2O <=> Succinate + LL-2,6-Diaminoheptanedioate (R02734, EC 3.5.1.18). Catalysed by succinyl-diaminopimelate desuccinylase: dapE (AB5I40_21440).
- LL-2,6-Diaminoheptanedioate <=> meso-2,6-Diaminoheptanedioate (R02735, EC 5.1.1.7). Catalysed by diaminopimelate epimerase: dapF (AB5I40_14920).
- 3-Hydroxy-3-(4-methylpent-3-en-1-yl)glutaryl-CoA <=> 7-Methyl-3-oxo-6-octenoyl-CoA. 3-Hydroxy-3-(4-methylpent-3-en-1-yl)glutaryl-CoA <=> 7-Methyl-3-oxo-6-octenoyl-CoA + Acetate (R08090, EC 4.1.3.4). Catalysed by hydroxymethylglutaryl-CoA lyase: AB5I40_21755.
- O-Phospho-L-serine <=> 3-Phosphonooxypyruvate. O-Phospho-L-serine + 2-Oxoglutarate <=> 3-Phosphonooxypyruvate + L-Glutamate (R04173, EC 2.6.1.52). Catalysed by phosphoserine aminotransferase: serC (AB5I40_31260).
- 2,3,4,5-Tetrahydrodipicolinate <=> (2S,4S)-4-Hydroxy-2,3,4,5-tetrahydrodipicolinate. 2,3,4,5-Tetrahydrodipicolinate + NAD+ + H2O <=> (2S,4S)-4-Hydroxy-2,3,4,5-tetrahydrodipicolinate + NADH + H+ (R04198, EC 1.17.1.8). Catalysed by 4-hydroxy-tetrahydrodipicolinate reductase: dapB (AB5I40_42735).
- 2,3,4,5-Tetrahydrodipicolinate <=> (2S,4S)-4-Hydroxy-2,3,4,5-tetrahydrodipicolinate. 2,3,4,5-Tetrahydrodipicolinate + NADP+ + H2O <=> (2S,4S)-4-Hydroxy-2,3,4,5-tetrahydrodipicolinate + NADPH + H+ (R04199, EC 1.17.1.8). Catalysed by 4-hydroxy-tetrahydrodipicolinate reductase: dapB.
- Protoanemonin <=> cis-Acetylacrylate. Protoanemonin + H2O <=> cis-Acetylacrylate (R05510, EC 3.1.1.45). Catalysed by carboxymethylenebutenolidase: AB5I40_25240.
- 2,3,4,5-Tetrahydrodipicolinate <=> N-Succinyl-2-L-amino-6-oxoheptanedioate. Succinyl-CoA + 2,3,4,5-Tetrahydrodipicolinate + H2O <=> CoA + N-Succinyl-2-L-amino-6-oxoheptanedioate (R04365, EC 2.3.1.117). Catalysed by 2,3,4,5-tetrahydropyridine-2,6-dicarboxylate N-succinyltransferase: dapD (AB5I40_21450).
- N-Succinyl-LL-2,6-diaminoheptanedioate <=> N-Succinyl-2-L-amino-6-oxoheptanedioate. N-Succinyl-LL-2,6-diaminoheptanedioate + 2-Oxoglutarate <=> N-Succinyl-2-L-amino-6-oxoheptanedioate + L-Glutamate (R04475, EC 2.6.1.17). Catalysed by N-succinyldiaminopimelate aminotransferase: AB5I40_24300.
- cis-4-Carboxymethylenebut-2-en-4-olide <=> 2-Maleylacetate. cis-4-Carboxymethylenebut-2-en-4-olide + H2O <=> 2-Maleylacetate (R03893, EC 3.1.1.45). Catalysed by carboxymethylenebutenolidase: AB5I40_25240.
- 4-Chlorocatechol <=> 3-Chloro-cis,cis-muconate. 4-Chlorocatechol + Oxygen <=> 3-Chloro-cis,cis-muconate (R04258, EC 1.13.11.1). Catalysed by catechol 1,2-dioxygenase: catA.
- cis-2-Chloro-4-carboxymethylenebut-2-en-1,4-olide <=> 2-Chloromaleylacetate. cis-2-Chloro-4-carboxymethylenebut-2-en-1,4-olide + H2O <=> 2-Chloromaleylacetate (R05511, EC 3.1.1.45). Catalysed by carboxymethylenebutenolidase: AB5I40_25240.
- trans-4-Carboxymethylenebut-2-en-4-olide <=> 2-Maleylacetate. trans-4-Carboxymethylenebut-2-en-4-olide + H2O <=> 2-Maleylacetate (R06838, EC 3.1.1.45). Catalysed by carboxymethylenebutenolidase: AB5I40_25240.
- 2,5-Dichloro-carboxymethylenebut-2-en-4-olide <=> 2,5-Dichloro-4-oxohex-2-enedioate. 2,5-Dichloro-carboxymethylenebut-2-en-4-olide + H2O <=> 2,5-Dichloro-4-oxohex-2-enedioate (R06835, EC 3.1.1.45). Catalysed by carboxymethylenebutenolidase: AB5I40_25240.
- 2-Fluorobenzoate <=> 2-Fluorocyclohexadiene-cis,cis-1,2-diol-1-carboxylate. 2-Fluorobenzoate + NADH + H+ + Oxygen <=> 2-Fluorocyclohexadiene-cis,cis-1,2-diol-1-carboxylate + NAD+ (R08100, EC 1.14.12.10). Catalysed by benzoate/toluate 1,2-dioxygenase subunit alpha: benA; benzoate/toluate 1,2-dioxygenase subunit beta: benB.
- 2-Fluorobenzoate <=> 6-Fluorocyclohexadiene-cis,cis-1,2-diol-1-carboxylate. 2-Fluorobenzoate + NADH + H+ + Oxygen <=> 6-Fluorocyclohexadiene-cis,cis-1,2-diol-1-carboxylate + NAD+ (R08101, EC 1.14.12.10). Catalysed by benzoate/toluate 1,2-dioxygenase subunit alpha: benA; benzoate/toluate 1,2-dioxygenase subunit beta: benB.
- 3-Fluorocatechol <=> 2-Fluoro-cis,cis-muconate. 3-Fluorocatechol + Oxygen <=> 2-Fluoro-cis,cis-muconate (R08114, EC 1.13.11.1). Catalysed by catechol 1,2-dioxygenase: catA.
- 5-Fluoromuconolactone <=> 2-Maleylacetate. 5-Fluoromuconolactone + H2O <=> 2-Maleylacetate + Hydrofluoric acid (R08120, EC 3.1.1.45). Catalysed by carboxymethylenebutenolidase: AB5I40_25240.
- 4-Fluorocatechol <=> 3-Fluoro-cis,cis-muconate. 4-Fluorocatechol + Oxygen <=> 3-Fluoro-cis,cis-muconate (R08115, EC 1.13.11.1). Catalysed by catechol 1,2-dioxygenase: catA.
- 4-Fluoromuconolactone <=> 2-Maleylacetate. 4-Fluoromuconolactone + H2O <=> 2-Maleylacetate + Hydrofluoric acid (R08121, EC 3.1.1.45). Catalysed by carboxymethylenebutenolidase: AB5I40_25240.
- 3-Fluorobenzoate <=> 3-Fluorocyclohexadiene-cis,cis-1,2-diol-1-carboxylate. 3-Fluorobenzoate + NADH + Oxygen + H+ <=> 3-Fluorocyclohexadiene-cis,cis-1,2-diol-1-carboxylate + NAD+ (R08108, EC 1.14.12.10). Catalysed by benzoate/toluate 1,2-dioxygenase subunit alpha: benA; benzoate/toluate 1,2-dioxygenase subunit beta: benB.
- 3-Fluorobenzoate <=> 5-Fluorocyclohexadiene-cis,cis-1,2-diol-1-carboxylate. 3-Fluorobenzoate + NADH + H+ + Oxygen <=> 5-Fluorocyclohexadiene-cis,cis-1,2-diol-1-carboxylate + NAD+ (R08109, EC 1.14.12.10). Catalysed by benzoate/toluate 1,2-dioxygenase subunit alpha: benA; benzoate/toluate 1,2-dioxygenase subunit beta: benB.
- 4-Fluorobenzoate <=> 4-Fluorocyclohexadiene-cis,cis-1,2-diol-1-carboxylate. 4-Fluorobenzoate + NADH + H+ + Oxygen <=> 4-Fluorocyclohexadiene-cis,cis-1,2-diol-1-carboxylate + NAD+ (R08110, EC 1.14.12.10). Catalysed by benzoate/toluate 1,2-dioxygenase subunit alpha: benA; benzoate/toluate 1,2-dioxygenase subunit beta: benB.
- Tetrachlorocatechol <=> Tetrachloro-cis,cis-muconate. Tetrachlorocatechol + Oxygen <=> Tetrachloro-cis,cis-muconate (R09134, EC 1.13.11.1). Catalysed by catechol 1,2-dioxygenase: catA.
- 2,3,5-Trichlorodienelactone <=> 2,3,5-Trichloromaleylacetate. 2,3,5-Trichlorodienelactone + H2O <=> 2,3,5-Trichloromaleylacetate (R09136, EC 3.1.1.45). Catalysed by carboxymethylenebutenolidase: AB5I40_25240.
- 3-Chloro-2-methyldienelactone <=> 3-Chloro-2-methylmaleylacetate. 3-Chloro-2-methyldienelactone + H2O <=> 3-Chloro-2-methylmaleylacetate (R09220, EC 3.1.1.45). Catalysed by carboxymethylenebutenolidase: AB5I40_25240.
- 2-Chloro-5-methyl-cis-dienelactone <=> 2-Chloro-5-methylmaleylacetate. 2-Chloro-5-methyl-cis-dienelactone + H2O <=> 2-Chloro-5-methylmaleylacetate (R09222, EC 3.1.1.45). Catalysed by carboxymethylenebutenolidase: AB5I40_25240.
- 1D-chiro-Inositol <=> 1-Keto-D-chiro-inositol. 1D-chiro-Inositol + NAD+ <=> 1-Keto-D-chiro-inositol + NADH + H+ (R09951, EC 1.1.1.369). Catalysed by myo-inositol 2-dehydrogenase / D-chiro-inositol 1-dehydrogenase: AB5I40_17140.
- 5-Androstene-3,17-dione <=> Androstenedione (R09955, EC 5.3.3.1). Catalysed by steroid Delta-isomerase: AB5I40_44410.

## Modules complete in this genome
- Pentose phosphate pathway, oxidative phase, glucose-6P => ribulose-5P (M00006)
- Entner-Doudoroff pathway, glucose-6P => glyceraldehyde-3P + pyruvate (M00008)
